Organism: Homo sapiens
Category: Metabolite Pathway / Metabolic

Description:
A triglyceride (TG, triacylglycerol, TAG, or triacylglyceride) is an ester derived from glycerol and three fatty acids. Triglycerides are the main constituents of body fat in humans and other animals, as well as vegetable fat. They are also present in the blood to enable the bidirectional transference of adipose fat and blood glucose from the liver, and are a major component of human skin oils. (Wikipedia) De novo biosynthesis of triglycerides is also known as the phosphatidic acid pathway, and it is mainly associated with the liver and adipose tissue. All membrane-localized enzymes are coloured dark green in the image. First, dihydroxyacetone phosphate (or glycerone phosphate) from glycolysis is used by the cytosolic enzyme glycerol-3-phosphate dehydrogenase [NAD(+)] to synthesize sn-glycerol 3-phosphate. Second, the mitochondrial outer membrane enzyme glycerol-3-phosphate acyltransferase esterifies an acyl-group to the sn-1 position of sn-glycerol 3-phosphate to form 1-acyl-sn-glycerol 3-phosphate (lysophosphatidic acid or LPA). The next three steps are localized to the endoplasmic reticulum membrane. The enzyme 1-acyl-sn-glycerol-3-phosphate acyltransferase converts LPA into phosphatidic acid (1,2-diacyl-sn-glycerol 3-phosphate) by esterifying an acyl-group to the sn-2 position of the glycerol backbone. Next, magnesium-dependent phosphatidate phosphatase catalyzes the conversion of phosphatidic acid into diacylglycerol. Last, the enzyme diacylglycerol O-acyltransferase synthesizes triacylglycerol from diacylglycerol and a fatty acyl-CoA.

Reactions:
1. NADH + Dihydroxyacetone phosphate + Hydrogen Ion => NAD + Glycerol 3-phosphate; catalyst: Glycerol-3-phosphate dehydrogenase [NAD(+)], cytoplasmic (GPD1)
2. Eicosanoyl-CoA + Glycerol 3-phosphate => Coenzyme A + LPA(20:0/0:0); catalyst: Glycerol-3-phosphate acyltransferase 1, mitochondrial (GPAM)
3. LPA(20:0/0:0) + Stearoyl-CoA => Coenzyme A + PA(20:0/18:0); catalyst: 1-acyl-sn-glycerol-3-phosphate acyltransferase alpha (AGPAT1)
4. Water + PA(20:0/18:0) => DG(20:0/18:0/0:0) + Phosphate; catalyst: Phosphatidate phosphatase LPIN1 (LPIN1)
5. DG(20:0/18:0/0:0) + Gondoyl-CoA => Coenzyme A + TG(20:0/18:0/20:1(11Z)); catalyst: Diacylglycerol O-acyltransferase 1 (DGAT1)

Linked pathways:
Glycolysis via Dihydroxyacetone phosphate

Proteins:
Glycerol-3-phosphate acyltransferase 1, mitochondrial (GPAM, Q9HCL2); Glycerol-3-phosphate dehydrogenase [NAD(+)], cytoplasmic (GPD1, P21695); 1-acyl-sn-glycerol-3-phosphate acyltransferase alpha (AGPAT1, Q99943); Diacylglycerol O-acyltransferase 1 (DGAT1, O75907); Phosphatidate phosphatase LPIN1 (LPIN1, Q14693)

Metabolites:
Coenzyme A; DG(20:0/18:0/0:0); Dihydroxyacetone phosphate; Eicosanoyl-CoA; Glycerol 3-phosphate; Gondoyl-CoA; Hydrogen Ion; LPA(20:0/0:0); NAD; NADH; PA(20:0/18:0); Phosphate; Stearoyl-CoA; TG(20:0/18:0/20:1(11Z)); Water

References:
PMID 18238778, PMID 21873652, PMID 16214399, PMID 8944226, PMID 24549054, PMID 7772607, PMID 14702039, PMID 17974005

Pathway: De Novo Triacylglycerol Biosynthesis TG(20:0/18:0/20:1(11Z)) (SMP0018939, PW019814)